# Terpenoid backbone biosynthesis - Diaphorobacter sp. JS3051
KEGG pathway dis00900
Organism: Diaphorobacter sp. JS3051 (Prokaryotes > Bacteria > Betaproteobacteria > Diaphorobacter)
Genes are placed on KEGG's reference pathway by orthology. The organism may not use every step.
Only part of this genome's gene assignments is listed here.
Class: Metabolism > Metabolism of terpenoids and polyketides

Terpenoids, also known as isoprenoids, are a large class of natural products consisting of isoprene (C5) units. There are two biosynthetic pathways, the mevalonate pathway and the non-mevalonate pathway or the MEP/DOXP pathway, for the terpenoid building blocks: isopentenyl diphosphate (IPP) and dimethylallyl diphosphate (DMAPP). The action of prenyltransferases then generates higher-order building blocks: geranyl diphosphate (GPP), farsenyl diphosphate (FPP), and geranylgeranyl diphosphate (GGPP), which are the precursors of monoterpenoids (C10), sesquiterpenoids (C15), and diterpenoids (C20), respectively. Condensation of these building blocks gives rise to the precursors of sterols (C30) and carotenoids (C40). The MEP/DOXP pathway is absent in higher animals and fungi, but in green plants the MEP/DOXP and mevalonate pathways co-exist in separate cellular compartments. The MEP/DOXP pathway, operating in the plastids, is responsible for the formation of essential oil monoterpenes and linalyl acetate, some sesquiterpenes, diterpenes, and carotenoids and phytol. The mevalonate pathway, operating in the cytosol, gives rise to triterpenes, sterols, and most sesquiterpenes.

## C5 isoprenoid biosynthesis, non-mevalonate pathway (module M00096, partly present)
1. D-Glyceraldehyde 3-phosphate + Pyruvate <=> 1-Deoxy-D-xylulose 5-phosphate. Pyruvate + D-Glyceraldehyde 3-phosphate <=> 1-Deoxy-D-xylulose 5-phosphate + CO2 (R05636, EC 2.2.1.7). Catalysed by 1-deoxy-D-xylulose-5-phosphate synthase: dxs (I3K84_17705).
2. 1-Deoxy-D-xylulose 5-phosphate => 2-C-Methyl-D-erythritol 4-phosphate. Reaction R05688.
3. 2-C-Methyl-D-erythritol 4-phosphate => 4-(Cytidine 5'-diphospho)-2-C-methyl-D-erythritol. Reaction R05633.
4. 4-(Cytidine 5'-diphospho)-2-C-methyl-D-erythritol => 2-Phospho-4-(cytidine 5'-diphospho)-2-C-methyl-D-erythritol. 4-(Cytidine 5'-diphospho)-2-C-methyl-D-erythritol + ATP <=> 2-Phospho-4-(cytidine 5'-diphospho)-2-C-methyl-D-erythritol + ADP (R05634, EC 2.7.1.148). Catalysed by 4-diphosphocytidyl-2-C-methyl-D-erythritol kinase: ispE (I3K84_08560).
5. 2-Phospho-4-(cytidine 5'-diphospho)-2-C-methyl-D-erythritol => 2-C-Methyl-D-erythritol 2,4-cyclodiphosphate. Reaction R05637.
6. 2-C-Methyl-D-erythritol 2,4-cyclodiphosphate => 1-Hydroxy-2-methyl-2-butenyl 4-diphosphate. 2-C-Methyl-D-erythritol 2,4-cyclodiphosphate + 2 Reduced ferredoxin <=> 1-Hydroxy-2-methyl-2-butenyl 4-diphosphate + H2O + 2 Oxidized ferredoxin (R08689, EC 1.17.7.1). Catalysed by (E)-4-hydroxy-3-methylbut-2-enyl-diphosphate synthase: ispG (I3K84_18370). Alternatively: 1-Hydroxy-2-methyl-2-butenyl 4-diphosphate + H2O + Oxidized flavodoxin <=> 2-C-Methyl-D-erythritol 2,4-cyclodiphosphate + Reduced flavodoxin (R10859, EC 1.17.7.3). Catalysed by (E)-4-hydroxy-3-methylbut-2-enyl-diphosphate synthase: ispG.
7. 1-Hydroxy-2-methyl-2-butenyl 4-diphosphate => Isopentenyl diphosphate. 1-Hydroxy-2-methyl-2-butenyl 4-diphosphate + 2 Reduced ferredoxin + 2 H+ <=> Isopentenyl diphosphate + 2 Oxidized ferredoxin + H2O (R05884, EC 1.17.7.4). Catalysed by 4-hydroxy-3-methylbut-2-en-1-yl diphosphate reductase: ispH (I3K84_07760).
8. Isopentenyl diphosphate <=> Dimethylallyl diphosphate. Reaction R01123.

## Further reactions
- Acetyl-CoA <=> Acetoacetyl-CoA. 2 Acetyl-CoA <=> CoA + Acetoacetyl-CoA (R00238, EC 2.3.1.9). Catalysed by acetyl-CoA C-acetyltransferase: I3K84_15340.
- 1-Hydroxy-2-methyl-2-butenyl 4-diphosphate => Dimethylallyl diphosphate. Dimethylallyl diphosphate + 2 Oxidized ferredoxin + H2O <=> 1-Hydroxy-2-methyl-2-butenyl 4-diphosphate + 2 Reduced ferredoxin + 2 H+ (R08210, EC 1.17.7.4). Catalysed by 4-hydroxy-3-methylbut-2-en-1-yl diphosphate reductase: ispH.
- trans,trans-Farnesyl diphosphate => di-trans,poly-cis-Undecaprenyl diphosphate. trans,trans-Farnesyl diphosphate + 8 Isopentenyl diphosphate <=> di-trans,poly-cis-Undecaprenyl diphosphate + 8 Diphosphate (R06447, EC 2.5.1.31). Catalysed by undecaprenyl diphosphate synthase: uppS (I3K84_06425).
